Fatty acid elongation in Yarrowia lipolytica CLIB122
Subsystem of Model Exported from COBRA Toolbox (Ampholyt/ppa-yli-comparison), a genome-scale metabolic model of Yarrowia lipolytica CLIB122. It holds 33 reactions and 5 genes.

- 8 H+ + 6 NADPH + Acetyl-CoA + 3 Malonyl-CoA → 6 NADP+ + 2 H2O + 4 CoA + 3 CO2 + Octanoic acid in the cytoplasm. fatty acid synthase (n-C8:0), lumped reaction, encoded by YALI0A04983g and YALI0F11935g and YALI0A06787g.
- 3 H+ + 2 NADPH + Malonyl-CoA + Octanoic acid → 2 NADP+ + H2O + CoA + CO2 + Decanoic acid in the cytoplasm. fatty acid synthase (n-C10:0), encoded by YALI0A04983g and YALI0F11935g and YALI0A06787g.
- 3 H+ + 2 NADPH + Malonyl-CoA + Decanoic acid → 2 NADP+ + H2O + CoA + CO2 + Dodecanoic acid in the cytoplasm. fatty acid synthase (n-C12:0), encoded by YALI0A04983g and YALI0F11935g and YALI0A06787g.
- 3 H+ + 2 NADPH + Malonyl-CoA + Dodecanoic acid → 2 NADP+ + H2O + CoA + CO2 + Tetradecanoic acid in the cytoplasm. fatty acid synthase (n-C14:0), encoded by YALI0A04983g and YALI0F11935g and YALI0A06787g.
- 3 H+ + 2 NADPH + Malonyl-CoA + Tetradecanoic acid → 2 NADP+ + H2O + CoA + CO2 + Hexadecanoic acid in the cytoplasm. fatty acid synthase (n-C16:0), encoded by YALI0A04983g and YALI0F11935g and YALI0A06787g.
- 3 H+ + 2 NADPH + Malonyl-CoA + Hexadecanoic acid → 2 NADP+ + H2O + CoA + CO2 + Octadecanoic acid in the cytoplasm. fatty acid synthase (n-C18:0), encoded by YALI0A04983g and YALI0F11935g and YALI0A06787g.
- 9 H+ + 6 NADPH + 3 Malonyl-CoA + Octadecanoic acid → 6 NADP+ + 3 H2O + 3 CoA + 3 CO2 + MNXM114383 in the cytoplasm. fatty acid synthase (n-C24:0), lumped reaction, encoded by YALI0A04983g and YALI0F11935g and YALI0A06787g.
- 3 H+ + 2 NADPH + Malonyl-CoA + MNXM114383 → 2 NADP+ + H2O + CoA + CO2 + hexacosanoate (n-C26:0) in the cytoplasm. fatty acid synthase (n-C26:0), encoded by YALI0A04983g and YALI0F11935g and YALI0A06787g.
- ATP + CoA + hexacosanoate (n-C26:0) → Diphosphate + AMP + Hexacosanoyl-CoA in the cytoplasm. fatty-acid--CoA ligase (n-C26:0) (EC 6.2.1.3), encoded by YALI0D17864g.
- ATP + CoA + MNXM114383 → Diphosphate + AMP + Tetracosanoyl-CoA in the cytoplasm. fatty-acid--CoA ligase (n-C24:0) (EC 6.2.1.3), encoded by YALI0D17864g.
- ATP + CoA + Octadecanoic acid → Diphosphate + AMP + Stearoyl-CoA in the cytoplasm. fatty-acid--CoA ligase (octadecanoate) (EC 6.2.1.3), encoded by YALI0D17864g.
- H+ + NADPH + Oxygen + Stearoyl-CoA → NADP+ + 2 H2O + Octadecenoyl-CoA in the cytoplasm. stearoyl-CoA desaturase (n-C18:0CoA -> n-C18:1CoA) (EC 1.14.19.1), encoded by YALI0C05951g.
- H+ + NADPH + Oxygen + Octadecenoyl-CoA → NADP+ + 2 H2O + Octadecynoyl-CoA in the cytoplasm. Oleoyl-CoA desaturase (n-C18:1CoA -> n-C18:2CoA), no gene assigned.
- 4 H+ + 3 NADPH + Oxygen + Malonyl-CoA + Hexadecanoic acid → 3 NADP+ + 3 H2O + CoA + CO2 + octadecenoate in the cytoplasm. fatty acid synthase (n-C18:1), encoded by YALI0A04983g and YALI0F11935g and YALI0A06787g.
- ATP + CoA + octadecenoate → Diphosphate + AMP + Octadecenoyl-CoA in the cytoplasm. fatty-acid--CoA ligase (octadecenoate) (EC 6.2.1.3), encoded by YALI0D17864g.
- ATP + CoA + Hexadecanoic acid → Diphosphate + AMP + Palmitoyl-CoA in the cytoplasm. fatty-acid--CoA ligase (hexadecanoate) (EC 6.2.1.3), encoded by YALI0D17864g.
- 3 H+ + 2 NADPH + Malonyl-CoA + Palmitoyl-CoA → 2 NADP+ + H2O + CoA + CO2 + Stearoyl-CoA in the cytoplasm. fatty-acyl-CoA synthase (n-C18:0CoA), encoded by YALI0A04983g and YALI0F11935g and YALI0A06787g.
- H+ + NADPH + Oxygen + Palmitoyl-CoA → NADP+ + 2 H2O + Hexadecenoyl-CoA in the cytoplasm. Palmitoyl-CoA desaturase (n-C16:0CoA -> n-C16:1CoA) (EC 1.14.19.1), encoded by YALI0C05951g.
- 4 H+ + 3 NADPH + Oxygen + Malonyl-CoA + Tetradecanoic acid → 3 NADP+ + 3 H2O + CoA + CO2 + (9Z)-Hexadecenoic acid in the cytoplasm. fatty acid synthase (n-C16:1), encoded by YALI0A04983g and YALI0F11935g and YALI0A06787g.
- ATP + CoA + (9Z)-Hexadecenoic acid → Diphosphate + AMP + Hexadecenoyl-CoA in the cytoplasm. fatty-acid--CoA ligase (hexadecenoate) (EC 6.2.1.3), encoded by YALI0D17864g.
- ATP + CoA + Tetradecanoic acid → Diphosphate + AMP + Tetradecanoyl-CoA in the cytoplasm. fatty-acid--CoA ligase (tetradecanoate) (EC 6.2.1.3), encoded by YALI0D17864g.
- 3 H+ + 2 NADPH + Malonyl-CoA + Tetradecanoyl-CoA → 2 NADP+ + H2O + CoA + CO2 + Palmitoyl-CoA in the cytoplasm. fatty-acyl-CoA synthase (n-C16:0CoA), encoded by YALI0A04983g and YALI0F11935g and YALI0A06787g.
- H+ + NADPH + Oxygen + Tetradecanoyl-CoA → NADP+ + 2 H2O + Tetradecenoyl-CoA in the cytoplasm. Myristicoyl-CoA desaturase (n-C14:0CoA -> n-C14:1CoA), no gene assigned.
- 4 H+ + 3 NADPH + Oxygen + Malonyl-CoA + Dodecanoic acid → 3 NADP+ + 3 H2O + CoA + CO2 + tetradecenoate in the cytoplasm. fatty acid synthase (n-C14:1), encoded by YALI0A04983g and YALI0F11935g and YALI0A06787g.
- ATP + CoA + tetradecenoate → Diphosphate + AMP + Tetradecenoyl-CoA in the cytoplasm. fatty-acid--CoA ligase (tetradecenoate) (EC 6.2.1.3), encoded by YALI0D17864g.
- ATP + CoA + Dodecanoic acid → Diphosphate + AMP + Lauroyl-CoA in the cytoplasm. fatty-acid--CoA ligase (dodecanoate) (EC 6.2.1.3), encoded by YALI0D17864g.
- 3 H+ + 2 NADPH + Malonyl-CoA + Lauroyl-CoA → 2 NADP+ + H2O + CoA + CO2 + Tetradecanoyl-CoA in the cytoplasm. fatty-acyl-CoA synthase (n-C14:0CoA), encoded by YALI0A04983g and YALI0F11935g and YALI0A06787g.
- ATP + CoA + Decanoic acid → Diphosphate + AMP + Decanoyl-CoA in the cytoplasm. fatty-acid--CoA ligase (decanoate) (EC 6.2.1.3), encoded by YALI0D17864g.
- 3 H+ + 2 NADPH + Malonyl-CoA + Decanoyl-CoA → 2 NADP+ + H2O + CoA + CO2 + Lauroyl-CoA in the cytoplasm. fatty-acyl-CoA synthase (n-C12:0CoA), encoded by YALI0A04983g and YALI0F11935g and YALI0A06787g.
- ATP + CoA + Octanoic acid → Diphosphate + AMP + Octanoyl-CoA in the cytoplasm. fatty-acid--CoA ligase (octanoate) (EC 6.2.1.3), encoded by YALI0D17864g.
- 3 H+ + 2 NADPH + Malonyl-CoA + Octanoyl-CoA → 2 NADP+ + H2O + CoA + CO2 + Decanoyl-CoA in the cytoplasm. fatty acyl-CoA synthase (n-C10:0CoA), encoded by YALI0A04983g and YALI0F11935g and YALI0A06787g.
- 9 H+ + 6 NADPH + Acetyl-CoA + 3 Malonyl-CoA → 6 NADP+ + 3 H2O + 3 CoA + 3 CO2 + Octanoyl-CoA in the cytoplasm. fatty acyl-CoA synthase (n-C8:0CoA), lumped reaction, encoded by YALI0A04983g and YALI0F11935g and YALI0A06787g.
- ATP + CoA + octadecadienoate (n-C18:2) → Diphosphate + AMP + Octadecynoyl-CoA in the cytoplasm. fatty-acid--CoA ligase (octadecynoate) (EC 6.2.1.3), encoded by YALI0D17864g.

Genes: YALI0A04983g, YALI0F11935g, YALI0A06787g, YALI0D17864g, YALI0C05951g